Aromatic Compound degradation in Variovorax paradoxus EPS
Subsystem of EMBL GEMs Variovorax paradoxus EPS, a genome-scale metabolic model of Variovorax paradoxus EPS. It holds 6 reactions and 5 genes.
The model file names no subsystems; reactions are grouped by the subsystem or pathway that their identifiers have in BiGG, VMH, KEGG or MetaCyc, so a group may be only a fragment of its pathway.

reaction | equation | compartment | EC | gene rule | PMID
Benzoylsuccinyl-CoA thiolase | CoA + 4 H+ + O-Succinylbenzoyl-CoA ⇌ Succinyl-CoA + Benzoyl-CoA | cytosol | - | - | -
Benzaldehyde dehydrogenase | H2O + NAD+ + Benzaldehyde → 2 H+ + NADH + Benzoate | cytosol | 1.2.1.29 | WP_013540586.1 | -
Benzoate CoA ligase | ATP + CoA + 4 H+ + Benzoate → AMP + Diphosphate + Benzoyl-CoA | cytosol | 6.2.1.25 | WP_013538571.1 | -
VNDH 2 | H2O + NAD+ + 4-Hydroxybenzaldehyde → 4-Hydroxybenzoate + 2 H+ + NADH | cytosol | 1.2.1.64 | WP_013540586.1 | -
4-hydroxybenzoate--coenzyme A ligase | 4-Hydroxybenzoate + ATP + CoA → AMP + Diphosphate + 4 hydroxybenoyl CoA | cytosol | 6.2.1.27 | WP_013538571.1 | -
4-hydroxybenzoylCoA reducatse | 6 H+ + 4 hydroxybenoyl CoA + Ferredoxin (reduced form 4:2) → H2O + Benzoyl-CoA + Ferredoxin (oxidized form 4:2) | cytosol | - | WP_013540206.1 and WP_013543078.1 and WP_013543080.1 | -

Genes: WP_013540206.1, WP_013543078.1, WP_013543080.1, WP_013538571.1, WP_013540586.1